KBase model GCF_001421015.1: Alternate Carbon Metabolism
Organism: Paenibacillus bovis
7 reactions and 14 genes.
The model file names no subsystems; reactions are grouped by the subsystem or pathway that their identifiers have in BiGG, VMH, KEGG or MetaCyc, so a group may be only a fragment of its pathway.

reaction | equation | compartment | EC | gene rule | PMID
Lactose galactohydrolase | H2O + LACT ⇌ D-Glucose + Galactose | cytosol | 3.2.1.108, 3.2.1.23 | AR543_RS21625 and AR543_RS10905 and AR543_RS04035 and AR543_RS12705 and AR543_RS09565 | -
Maltodextrin glucosidase (maltopentaose) | H2O + Maltopentaose ⇌ D-Glucose + Maltotetraose | cytosol | - | AR543_RS16115 and AR543_RS19345 | -
Maltodextrin glucosidase (maltohexaose) | H2O + Maltohexaose ⇌ D-Glucose + Maltopentaose | cytosol | - | AR543_RS16115 and AR543_RS19345 | -
Maltodextrin glucosidase (maltotetraose) | H2O + Maltotetraose ⇌ D-Glucose + Amylotriose | cytosol | - | AR543_RS16115 and AR543_RS19345 | -
Maltodextrin glucosidase (maltoheptaose) | H2O + Maltoheptaose ⇌ D-Glucose + Maltohexaose | cytosol | - | AR543_RS16115 and AR543_RS19345 | -
D-Mannitol-1-phosphate:NAD+ 5-oxidoreductase | NAD + D-mannitol-1-phosphate ⇌ NADH + H+ + D-fructose-6-phosphate | cytosol | 1.1.1.17 | AR543_RS04650 | -
Arbutin 6-phosphate glucohydrolase | H2O + Arbutin-6P ⇌ D-glucose-6-phosphate + Quinol | cytosol | 3.2.1.86 | AR543_RS15390 and AR543_RS14835 and AR543_RS18980 and AR543_RS03890 and AR543_RS02330 and AR543_RS15035 | -

Genes: AR543_RS16115, AR543_RS19345, AR543_RS21625, AR543_RS10905, AR543_RS04035, AR543_RS12705, AR543_RS09565, AR543_RS04650, AR543_RS15390, AR543_RS14835, AR543_RS18980, AR543_RS03890, AR543_RS02330, AR543_RS15035